# De Novo Triacylglycerol Biosynthesis TG(i-21:0/a-17:0/12:0) (SMP0041144, PW042048)

Organism: Homo sapiens
Category: Metabolic

## Summary
A triglyceride (TG, triacylglycerol, TAG, or triacylglyceride) is an ester derived from glycerol and three fatty acids. Triglycerides are the main constituents of body fat in humans and other animals, as well as vegetable fat. They are also present in the blood to enable the bidirectional transference of adipose fat and blood glucose from the liver, and are a major component of human skin oils. (Wikipedia) De novo biosynthesis of triglycerides is also known as the phosphatidic acid pathway, and it is mainly associated with the liver and adipose tissue. All membrane-localized enzymes are coloured dark green in the image. First, dihydroxyacetone phosphate (or glycerone phosphate) from glycolysis is used by the cytosolic enzyme glycerol-3-phosphate dehydrogenase [NAD(+)] to synthesize sn-glycerol 3-phosphate. Second, the mitochondrial outer membrane enzyme glycerol-3-phosphate acyltransferase esterifies an acyl-group to the sn-1 position of sn-glycerol 3-phosphate to form 1-acyl-sn-glycerol 3-phosphate (lysophosphatidic acid or LPA). The next three steps are localized to the endoplasmic reticulum membrane. The enzyme 1-acyl-sn-glycerol-3-phosphate acyltransferase converts LPA into phosphatidic acid (1,2-diacyl-sn-glycerol 3-phosphate) by esterifying an acyl-group to the sn-2 position of the glycerol backbone. Next, magnesium-dependent phosphatidate phosphatase catalyzes the conversion of phosphatidic acid into diacylglycerol. Last, the enzyme diacylglycerol O-acyltransferase synthesizes triacylglycerol from diacylglycerol and a fatty acyl-CoA.

## Proteins
Glycerol-3-phosphate acyltransferase 1, mitochondrial (GPAM, Q9HCL2); Glycerol-3-phosphate dehydrogenase [NAD(+)], cytoplasmic (GPD1, P21695); 1-acyl-sn-glycerol-3-phosphate acyltransferase alpha (AGPAT1, Q99943); Diacylglycerol O-acyltransferase 1 (DGAT1, O75907); Phosphatidate phosphatase LPIN1 (LPIN1, Q14693)

## Metabolites
Anteisoheptadecanoyl-CoA; Coenzyme A; DG(i-21:0/a-17:0/0:0); Dihydroxyacetone phosphate; Glycerol 3-phosphate; Hydrogen Ion; Isoheneicosanoyl-CoA; LPA(i-21:0/0:0); Lauroyl-CoA; NAD; NADH; PA(i-21:0/a-17:0); Phosphate; TG(i-21:0/a-17:0/12:0); Water

## Steps
1. NADH + Dihydroxyacetone phosphate + Hydrogen Ion => NAD + Glycerol 3-phosphate; catalyst: Glycerol-3-phosphate dehydrogenase [NAD(+)], cytoplasmic (GPD1)
2. Isoheneicosanoyl-CoA + Glycerol 3-phosphate => Coenzyme A + LPA(i-21:0/0:0); catalyst: Glycerol-3-phosphate acyltransferase 1, mitochondrial (GPAM)
3. Anteisoheptadecanoyl-CoA + LPA(i-21:0/0:0) => Coenzyme A + PA(i-21:0/a-17:0); catalyst: 1-acyl-sn-glycerol-3-phosphate acyltransferase alpha (AGPAT1)
4. Water + PA(i-21:0/a-17:0) => DG(i-21:0/a-17:0/0:0) + Phosphate; catalyst: Phosphatidate phosphatase LPIN1 (LPIN1)
5. DG(i-21:0/a-17:0/0:0) + Lauroyl-CoA => Coenzyme A + TG(i-21:0/a-17:0/12:0); catalyst: Diacylglycerol O-acyltransferase 1 (DGAT1)

## Linked pathways
Glycolysis via Dihydroxyacetone phosphate

## References
PMID 18238778, PMID 21873652, PMID 16214399, PMID 8944226, PMID 24549054, PMID 7772607, PMID 14702039, PMID 17974005